Pantothenate and CoA biosynthesis in Chlamydia trachomatis L1/115
Subsystem of Path2Models BMID000000142398, a genome-scale metabolic model of Chlamydia trachomatis L1/115. It holds 7 reactions and 5 genes.
The model assigns no subsystems; reactions are grouped by the KEGG pathway of their KEGG reaction, so a group may be only a fragment of its pathway. Arrows are two-way because the pipeline did not curate directions.

- H(+) + CoA + ADP ⇌ ATP + 3'-dephospho-CoA(2-) in the intracellular. ATP:dephospho-CoA 3'-phosphotransferase (EC 2.7.1.24), encoded by L1115_00517 or MetaCyc_GJU4_522_MONOMER.
- H(+) + ATP + D-pantetheine 4'-phosphate ⇌ diphosphate(3-) + 3'-dephospho-CoA(2-) in the intracellular. ATP:pantetheine-4'-phosphate adenylyltransferase (EC 2.7.7.3), encoded by MetaCyc_GJU4_522_MONOMER.
- (R)-4'-phosphopantothenate + L-cysteine zwitterion + CTP(3-) ⇌ H(+) + diphosphate(3-) + CMP + N-[(R)-4-phosphonatopantothenoyl]-L-cysteinate in the intracellular. (R)-4'-Phosphopantothenate:L-cysteine ligase (EC 6.3.2.5), no gene assigned.
- H(+) + N-[(R)-4-phosphonatopantothenoyl]-L-cysteinate ⇌ CO(2) + D-pantetheine 4'-phosphate in the intracellular. N-[(R)-4'-Phosphopantothenoyl]-L-cysteine carboxy-lyase (EC 4.1.1.36), no gene assigned.
- H2O + holo-[acyl-carrier protein] ⇌ apo-[acyl-carrier protein] + D-pantetheine 4'-phosphate in the intracellular. [Acyl-carrier-protein] 4'-pantetheine-phosphohydrolase (EC 3.1.4.14), no gene assigned.
- CoA + apo-[acyl-carrier protein] ⇌ adenosine 3',5'-bisphosphate + holo-[acyl-carrier protein] in the intracellular. CoA:apo-[acyl-carrier-protein] pantetheinephosphotransferase (EC 2.7.8.-, 2.7.8.7), encoded by L1115_00101 or MetaCyc_GJU4_104_MONOMER.
- 3-methyl-2-oxobutanoate + L-glutamate ⇌ L-valine zwitterion + 2-oxoglutarate in the intracellular. L-Valine:2-oxoglutarate aminotransferase (EC 2.6.1.42, 2.6.1.6), encoded by L1115_00822.

Genes: L1115_00517, MetaCyc_GJU4_522_MONOMER, L1115_00101, MetaCyc_GJU4_104_MONOMER, L1115_00822